Nitrogen metabolism - Streptococcus equi subsp. zooepidemicus MGCS10565
KEGG pathway sez00910
Organism: Streptococcus equi subsp. zooepidemicus MGCS10565 (Prokaryotes > Bacteria > Bacilli > Streptococcus)
Derived from the reference map by orthology, which does not show that the pathway is active here.
Class: Metabolism > Energy metabolism

[Reactions]
  Carbamoyl phosphate => Carbamate. ATP + Carbamate <=> ADP + Carbamoyl phosphate (R01395, EC 2.7.2.2). Catalysed by carbamate kinase: arcC (Sez_0573).
  Ammonia => L-Glutamine. ATP + L-Glutamate + Ammonia <=> ADP + Orthophosphate + L-Glutamine (R00253, EC 6.3.1.2). Catalysed by glutamine synthetase: glnA (Sez_0278).
  L-Glutamate <=> Ammonia. L-Glutamate + NADP+ + H2O <=> 2-Oxoglutarate + Ammonia + NADPH + H+ (R00248, EC 1.4.1.4). Catalysed by glutamate dehydrogenase (NADP+): gdh (Sez_1090).
  CO2 => HCO3-. HCO3- + H+ <=> CO2 + H2O (R10092, EC 4.2.1.1). Catalysed by carbonic anhydrase: Sez_0225.
